Folate biosynthesis in Shewanella baltica (strain OS185)
Subsystem of Path2Models BMID000000141705, a genome-scale metabolic model of Shewanella baltica (strain OS185). It holds 27 reactions and 34 genes.
The model assigns no subsystems; reactions are grouped by the KEGG pathway of their KEGG reaction, so a group may be only a fragment of its pathway. Arrows are two-way because the pipeline did not curate directions.

reaction | equation | compartment | EC | gene rule | PMID
dihydrofolate:NAD+ oxidoreductase | H(+) + NADH(2-) + folate <-> dihydrofolate(2-) + NAD(+) | intracellular | 1.5.1.3 | Shew185_1041 | -
5,6,7,8-tetrahydrofolate:NAD+ oxidoreductase | H(+) + NADH(2-) + dihydrofolate(2-) <-> (6S)-5,6,7,8-tetrahydrofolate + NAD(+) | intracellular | 1.5.1.3 | Shew185_1041 or Shew185_3683 | -
5,6,7,8-tetrahydrofolate:NAD+ oxidoreductase | 2 H(+) + 2 NADH(2-) + folate <-> (6S)-5,6,7,8-tetrahydrofolate + 2 NAD(+) | intracellular | 1.5.1.3 | Shew185_1041 | -
5,6,7,8-tetrahydrofolate:NADP+ oxidoreductase | H(+) + dihydrofolate(2-) + NADPH <-> NADP(+) + (6S)-5,6,7,8-tetrahydrofolate | intracellular | 1.5.1.3 | Shew185_1041 or Shew185_3683 or MetaCyc_GJ99_1069_MONOMER | -
dihydrofolate:NADP+ oxidoreductase | H(+) + NADPH + folate <-> dihydrofolate(2-) + NADP(+) | intracellular | 1.5.1.3 | Shew185_1041 | -
7,8-dihydropteroate:L-glutamate ligase (ADP-forming) | H(+) + dihydrofolate(2-) + ADP + phosphate <-> ATP + L-glutamate + 7,8-dihydropteroate | intracellular | 6.3.2.12, 6.3.2.17 | Shew185_2758 or MetaCyc_GJ99_2839_MONOMER | -
2-amino-4-hydroxy-6-hydroxymethyl-7,8-dihydropteridine-diphosphate:4-aminobenzoate 2-amino-4-hydroxydihydropteridine-6-methenyltransferase | 2-Amino-4-hydroxy-6-hydroxymethyl-7,8-dihydropteridine diphosphate + 4-aminobenzoate <-> diphosphate(3-) + 7,8-dihydropteroate | intracellular | 2.5.1.15 | Shew185_3286 or MetaCyc_GJ99_3398_MONOMER | -
2-amino-4-hydroxy-6-hydroxymethyl-7,8-dihydropteridine:4-aminobenzoate 2-amino-4-hydroxydihydropteridine-6-methenyltransferase | H2O + 7,8-dihydropteroate <-> 4-aminobenzoate + 2-amino-6-(hydroxymethyl)-7,8-dihydropteridin-4-ol | intracellular | 2.5.1.15 | Shew185_3286 | -
ATP:2-amino-4-hydroxy-6-hydroxymethyl-7,8-dihydropteridine 6'-pyrophosphotransferase | H(+) + 2-Amino-4-hydroxy-6-hydroxymethyl-7,8-dihydropteridine diphosphate + AMP <-> ATP + 2-amino-6-(hydroxymethyl)-7,8-dihydropteridin-4-ol | intracellular | 2.7.6.3 | Shew185_0846 or Shew185_1195 or MetaCyc_GJ99_1230_MONOMER or MetaCyc_GJ99_874_MONOMER | -
2-amino-4-hydroxy-6-(D-erythro-1,2,3-trihydroxypropyl)-7,8-dihydropteridine glycolaldehyde-lyase | 7,8-dihydroneopterin <-> glycolaldehyde + 2-amino-6-(hydroxymethyl)-7,8-dihydropteridin-4-ol | intracellular | 4.1.2.25 | Shew185_1194 or MetaCyc_GJ99_1229_MONOMER | -
4-amino-4-deoxychorismate pyruvate-lyase | H(+) + pyruvate + 4-aminobenzoate <-> 4-amino-4-deoxychorismate(1-) | intracellular | 4.1.3.38 | Shew185_2454 or MetaCyc_GJ99_2517_MONOMER | -
chorismate:L-glutamine aminotransferase | chorismate(2-) + L-glutamine zwitterion <-> 4-amino-4-deoxychorismate(1-) + L-glutamate | intracellular | 2.6.1.85 | Shew185_1943 or Shew185_3758 or MetaCyc_GJ99_1990_MONOMER or MetaCyc_GJ99_2069_MONOMER or MetaCyc_GJ99_3606_MONOMER | -
Tetrahydrofolyl-[Glu](n):L-glutamate gamma-ligase (ADP-forming) | Tetrahydrofolyl-[Glu](n) + ATP + L-glutamate <-> Tetrahydrofolyl-[Glu](n) + ADP + phosphate | intracellular | 6.3.2.17 | Shew185_2758 | -
Tetrahydrofolate:L-glutamate gamma-ligase (ADP-forming) | ATP + (6S)-5,6,7,8-tetrahydrofolate + L-glutamate <-> a tetrahydrofolate-glutamate + ADP + phosphate | intracellular | 6.3.2.17 | Shew185_2758 | -
GTP 8,9-lyase (cyclic pyranopterin monophosphate-forming) | H2O + GTP <-> diphosphate(3-) + cyclic pyranopterin monophosphate hydrate | intracellular | 4.1.99.18 | Shew185_0277 or Shew185_0278 or Shew185_4322 | -
R09395 | cyclic pyranopterin monophosphate hydrate + 2 a sulfur acceptor <-> Molybdopterin | intracellular | - | Shew185_0279 or Shew185_0280 | -
R04638 | H2O + 7,8-dihydroneopterin 3'-triphosphate(4-) <-> H(+) + diphosphate(3-) + 7,8-dihydroneopterin 3'-phosphate(2-) | intracellular | 3.6.1.-, 3.6.1.n4 | - | -
R04621 | phosphate + 7,8-dihydroneopterin <-> 7,8-dihydroneopterin 3'-phosphate(2-) + H2O | intracellular | 3.6.1.- | - | -
5,6,7,8-tetrahydrofolate:NADP+ oxidoreductase | 2 H(+) + 2 NADPH + folate <-> 2 NADP(+) + (6S)-5,6,7,8-tetrahydrofolate | intracellular | 1.5.1.3 | Shew185_1041 | -
7-aminomethyl-7-carbaguanine:NADP+ oxidoreductase | 3 H(+) + 7-cyano-7-deazaguanine + 2 NADPH <-> 7-ammoniomethyl-7-deazaguanine + 2 NADP(+) | intracellular | 1.7.1.13 | Shew185_1425 or MetaCyc_GJ99_1461_MONOMER | -
2-Amino-4-hydroxy-6-(erythro-1,2,3-trihydroxypropyl) dihydropteridine triphosphate hydrolase | H(+) + H2O + 7,8-dihydroneopterin 3'-triphosphate(4-) <-> 2,5-Diamino-6-(5'-triphosphoryl-3',4'-trihydroxy-2'-oxopentyl)- amino-4-oxopyrimidine | intracellular | 3.5.4.16 | Shew185_0371 | -
2,5-Diaminopyrimidine nucleoside triphosphate mutase | H(+) + triaminopyrimidine triphosphate <-> 2,5-Diamino-6-(5'-triphosphoryl-3',4'-trihydroxy-2'-oxopentyl)- amino-4-oxopyrimidine | intracellular | 3.5.4.16 | Shew185_0371 | -
GTP 8,9-hydrolase | H(+) + H2O + GTP <-> Formamidopyrimidine nucleoside triphosphate | intracellular | 3.5.4.16 | Shew185_0371 | -
formamidopyrimidine nucleoside triphosphate amidohydrolase | H2O + Formamidopyrimidine nucleoside triphosphate <-> 2 H(+) + formate + triaminopyrimidine triphosphate | intracellular | 3.5.4.16 | Shew185_0371 | -
2-Amino-4-hydroxy-6-(erythro-1,2,3-trihydroxypropyl) dihydropteridine triphosphate phosphohydrolase (alkaline optimum) | 3 H2O + 7,8-dihydroneopterin 3'-triphosphate(4-) <-> 2 H(+) + 3 phosphate + 7,8-dihydroneopterin | intracellular | 3.1.3.1 | Shew185_0664 or Shew185_0665 or Shew185_0807 or Shew185_3654 | -
6-carboxy-5,6,7,8-tetrahydropterin ammonia-lyase | H(+) + 6-carboxy-5,6,7,8-tetrahydropterin <-> NH4(+) + 7-carboxy-7-deazaguanine | intracellular | 4.3.99.3 | Shew185_2116 | -
7-carboxy-7-carbaguanine:ammonia ligase (ADP-forming) | H(+) + H2O + 7-cyano-7-deazaguanine + ADP + phosphate <-> NH4(+) + ATP + 7-carboxy-7-deazaguanine | intracellular | 6.3.4.20 | Shew185_2115 | -

Genes: Shew185_1041, Shew185_3683, MetaCyc_GJ99_1069_MONOMER, Shew185_1943, Shew185_3758, MetaCyc_GJ99_1990_MONOMER, MetaCyc_GJ99_2069_MONOMER, MetaCyc_GJ99_3606_MONOMER, Shew185_2454, MetaCyc_GJ99_2517_MONOMER, Shew185_2758, MetaCyc_GJ99_2839_MONOMER, Shew185_3286, MetaCyc_GJ99_3398_MONOMER, Shew185_0846, Shew185_1195, MetaCyc_GJ99_1230_MONOMER, MetaCyc_GJ99_874_MONOMER, Shew185_1194, MetaCyc_GJ99_1229_MONOMER, Shew185_0371, Shew185_0664, Shew185_0665, Shew185_0807, Shew185_3654, Shew185_0277, Shew185_0278, Shew185_4322, Shew185_0279, Shew185_0280, Shew185_2116, Shew185_2115, Shew185_1425, MetaCyc_GJ99_1461_MONOMER